257309.4 (emmamglass/PATHGENN): Galactose metabolism
Organism: Corynebacterium diphtheriae NCTC 13129
8 reactions and 11 genes.
The model file names no subsystems; reactions are grouped by the subsystem or pathway that their identifiers have in BiGG, VMH, KEGG or MetaCyc, so a group may be only a fragment of its pathway.
Identifiers like cdi:DIP1088 are KEGG genes, often of other species, which seem to stand in for this genome's matching genes.

1. ATP:D-tagatose-6-phosphate 1-phosphotransferase (rxn33087_c), EC 2.7.1.11, 2.7.1.144, 2.7.1.56
   D-Tagatose 6-phosphate + ATP <-> D-Tagatose 1,6-biphosphate + ADP + H+  (cytosol)
   Genes: cdi:DIP1088

2. Sucrose Alpha-Glucohydrolase (rxn33488_c), EC 3.2.1.10, 3.2.1.20, 3.2.1.26
   Sucrose + H2O <-> D-Fructose + ALPHA-D-GLUCOSE  (cytosol)
   Genes: dco:SAMEA4475696_1400 or cdi:DIP0989 or cdi:DIP0532

3. Stachyose Fructohydrolase (rxn33560_c), EC 3.2.1.26
   Stachyose + H2O <-> Manninotriose + D-Fructose  (cytosol)
   Genes: cdi:DIP0989

4. Raffinose Fructohydrolase (rxn31954_c), EC 3.2.1.26
   Melitose + H2O <-> Melibiose + D-Fructose  (cytosol)
   Genes: cdi:DIP0989

5. 4-epimerase (rxn38829_c), EC 5.1.3.2
   UDP-glucose <-> UDP-galactose  (cytosol)
   Genes: cdi:DIP1415 or mtun:MTUNDRAET4_1229

6. UDPglucose:alpha-D-galactose-1-phosphate uridylyltransferase (rxn00701_c), EC 2.7.7.12
   D-Galactose 1-phosphate + UDP-glucose <-> UDP-galactose + Glucose-1-phosphate  (cytosol)
   Genes: cdi:DIP1014 or dsf:UWK_02314

7. UDP-D-galactopyranose furanomutase (rxn00358_c), EC 5.4.99.9
   UDP-galactose <-> UDP-D-galacto-1,4-furanose  (cytosol)
   Genes: cdi:DIP2203

8. ATP:D-galactose 1-phosphotransferase (rxn34770_c), EC 2.7.1.6
   Galactose + ATP <-> ADP + H+ + D-Galactose 1-phosphate  (cytosol)
   Genes: cdi:DIP1015 or cdi:DIP1674

Genes: cdi:DIP1088, cdi:DIP1014, dsf:UWK_02314, dco:SAMEA4475696_1400, cdi:DIP0989, cdi:DIP0532, cdi:DIP1415, mtun:MTUNDRAET4_1229, cdi:DIP1015, cdi:DIP1674, cdi:DIP2203